One subsystem of TBhypo3463 (celawson87/reverseEcology), a genome-scale metabolic model of an organism or community that the file does not name: 37 reactions and 23 genes.
The model file names no subsystems; reactions are grouped by the subsystem or pathway that their identifiers have in BiGG, VMH, KEGG or MetaCyc, so a group may be only a fragment of its pathway.

- Phosphate + H+ + Deoxyguanosine <-> Guanine + deoxyribose-1-phosphate in the cytosol. Deoxyguanosine:orthophosphate ribosyltransferase (EC 2.4.2.1, 2.4.2.4), encoded by TBhypo3463_CDS_1893.
- PRPP + Guanine -> PPi + GMP in the cytosol. GMP:pyrophosphate phosphoribosyltransferase (EC 2.4.2.22, 2.4.2.7, 2.4.2.8), encoded by TBhypo3463_CDS_2087.
- ATP + GMP <-> ADP + GDP in the cytosol. ATP:(d)GMP phosphotransferase (EC 2.7.4.8), encoded by TBhypo3463_CDS_2286.
- Phosphate + H+ + Guanosine <-> Guanine + Ribose 1-phosphate in the cytosol. guanosine:orthophosphate ribosyltransferase (EC 2.4.2.1, 2.4.2.15), encoded by TBhypo3463_CDS_1893.
- H2O + Guanosine <-> D-Ribose + Guanine in the cytosol. Guanosine ribohydrolase (EC 3.2.2.1, 3.2.2.8), encoded by TBhypo3463_CDS_1367.
- H2O + Adenosine <-> D-Ribose + Adenine in the cytosol. Adenosine ribohydrolase (EC 3.2.2.1, 3.2.2.7, 3.2.2.8), encoded by TBhypo3463_CDS_1367.
- H2O + Inosine <-> D-Ribose + HYXN in the cytosol. Inosine ribohydrolase (EC 3.2.2.1, 3.2.2.2, 3.2.2.8), encoded by TBhypo3463_CDS_1367.
- H2O + Xanthosine <-> D-Ribose + XAN in the cytosol. Xanthosine ribohydrolase (EC 3.2.2.1, 3.2.2.8), encoded by TBhypo3463_CDS_1367.
- Phosphate + H+ + Xanthosine <-> XAN + Ribose 1-phosphate in the cytosol. Xanthosine:orthophosphate ribosyltransferase (EC 2.4.2.-, 2.4.2.1), encoded by TBhypo3463_CDS_1893.
- PRPP + XAN -> PPi + XMP in the cytosol. XMP:pyrophosphate phosphoribosyltransferase (EC 2.4.2.22, 2.4.2.8), encoded by TBhypo3463_CDS_2087.
- H2O + ATP + L-Glutamine + XMP -> PPi + AMP + L-Glutamate + H+ + GMP in the cytosol. Xanthosine-5'-phosphate:L-glutamine amido-ligase (AMP-forming) (EC 6.3.5.2), encoded by TBhypo3463_CDS_1751.
- H2O + NAD + IMP <-> NADH + H+ + XMP in the cytosol. IMP:NAD+ oxidoreductase (EC 1.1.1.205), encoded by TBhypo3463_CDS_1541 or TBhypo3463_CDS_1753.
- Phosphate + H+ + Adenosine <-> Adenine + Ribose 1-phosphate in the cytosol. Adenosine:orthophosphate ribosyltransferase (EC 2.4.2.1), encoded by TBhypo3463_CDS_1893.
- Phosphate + H+ + Deoxyadenosine <-> Adenine + deoxyribose-1-phosphate in the cytosol. Deoxyadenosine:orthophosphate ribosyltransferase (EC 2.4.2.1), encoded by TBhypo3463_CDS_1893.
- Phosphate + H+ + Deoxyinosine <-> HYXN + deoxyribose-1-phosphate in the cytosol. Deoxyinosine:orthophosphate ribosyltransferase (EC 2.4.2.1, 2.4.2.4), encoded by TBhypo3463_CDS_1893.
- PRPP + HYXN -> PPi + IMP in the cytosol. IMP:pyrophosphate phosphoribosyltransferase (EC 2.4.2.8), encoded by TBhypo3463_CDS_2087.
- H2O + IMP <-> FAICAR in the cytosol. IMP 1,2-hydrolase (decyclizing) (EC 2.1.2.3, 3.5.4.10), encoded by (TBhypo3463_CDS_1743 or TBhypo3463_CDS_1711) and (TBhypo3463_CDS_1743 or TBhypo3463_CDS_1711).
- 10-Formyltetrahydrofolate + AICAR <-> Tetrahydrofolate + FAICAR in the cytosol. 10-Formyltetrahydrofolate:5'-phosphoribosyl-5-amino-4- (EC 2.1.2.3), encoded by (TBhypo3463_CDS_1743 or TBhypo3463_CDS_1711) and (TBhypo3463_CDS_1743 or TBhypo3463_CDS_1711).
- 10-Formyltetrahydrofolate + GAR <-> H+ + Tetrahydrofolate + N-Formyl-GAR in the cytosol. 10-Formyltetrahydrofolate:5'-phosphoribosylglycinamide (EC 2.1.2.2), encoded by TBhypo3463_CDS_1744.
- H2O + ATP + L-Glutamine + N-Formyl-GAR -> ADP + Phosphate + L-Glutamate + H+ + 5'-Phosphoribosylformylglycinamidine in the cytosol. 5'-Phosphoribosylformylglycinamide:L-glutamine amido-ligase (EC 6.3.5.3), encoded by TBhypo3463_CDS_2400 and TBhypo3463_CDS_2398 and TBhypo3463_CDS_2399.
- ATP + 5'-Phosphoribosylformylglycinamidine <-> ADP + Phosphate + H+ + AIR in the cytosol. 2-(Formamido)-N1-(5-phosphoribosyl)acetamidine cyclo-ligase (EC 6.3.3.1), encoded by TBhypo3463_CDS_2395.
- Phosphate + H+ + Inosine <-> HYXN + Ribose 1-phosphate in the cytosol. inosine:orthophosphate ribosyltransferase (EC 2.4.2.1, 2.4.2.15), encoded by TBhypo3463_CDS_1893.
- H2O + H+ + Deoxyadenosine -> NH3 + Deoxyinosine in the cytosol. Deoxyadenosine aminohydrolase (EC 3.5.4.4), encoded by TBhypo3463_CDS_1888.
- ATP + dAMP <-> ADP + dADP in the cytosol. ATP:AMP phosphotransferase (EC 2.7.4.11, 2.7.4.3), encoded by TBhypo3463_CDS_1322.
- ATP + dADP <-> ADP + dATP in the cytosol. ATP:nucleoside-diphosphate phosphatransferase (EC 2.7.4.6), encoded by TBhypo3463_CDS_2188.
- H2O + H+ + Adenosine -> NH3 + Inosine in the cytosol. Adenosine aminohydrolase (EC 3.5.4.4), encoded by TBhypo3463_CDS_1888.
- ATP + L-Aspartate + 5'-Phosphoribosyl-4-carboxy-5-aminoimidazole -> ADP + Phosphate + 2 H+ + SAICAR in the cytosol. 1-(5-Phosphoribosyl)-5-amino-4-carboxyimidazole:L-aspartate ligase (EC 6.3.2.6), encoded by TBhypo3463_CDS_2401.
- SAICAR <-> Fumarate + AICAR in the cytosol. 1-(5'-Phosphoribosyl)-5-amino-4-(N-succinocarboxamide)-imidazole (EC 4.3.2.2), encoded by TBhypo3463_CDS_2402.
- Adenylosuccinate <-> AMP + Fumarate in the cytosol. N6-(1,2-Dicarboxyethyl)AMP AMP-lyase (EC 4.3.2.2), encoded by TBhypo3463_CDS_2402.
- ATP + IDP <-> ADP + ITP in the cytosol. ATP:nucleoside-diphosphate phosphatransferase (EC 2.7.4.6), encoded by TBhypo3463_CDS_2188.
- H2O + L-Glutamine + PRPP -> PPi + L-Glutamate + 5-Phosphoribosylamine in the cytosol. 5-Phosphoribosylamine:pyrophosphate phosphoribosyltransferase (EC 2.4.2.14), encoded by TBhypo3463_CDS_2396.
- ATP + Glycine + 5-Phosphoribosylamine -> ADP + Phosphate + H+ + GAR in the cytosol. 5-Phospho-D-ribosylamine:glycine ligase (ADP-forming) (EC 6.3.4.13), encoded by TBhypo3463_CDS_2403.
- ATP + AMP <-> 2 ADP in the cytosol. ATP:AMP phosphotransferase (EC 2.7.4.3), encoded by TBhypo3463_CDS_1322.
- H+ + 5'-Phosphoribosyl-4-carboxy-5-aminoimidazole -> CO2 + AIR in the cytosol. 1-(5-Phospho-D-ribosyl)-5-amino-4-imidazolecarboxylate carboxy-lyase (EC 4.1.1.21), encoded by TBhypo3463_CDS_1504 or TBhypo3463_CDS_1503.
- ATP + dGMP <-> ADP + dGDP in the cytosol. ATP:(d)GMP phosphotransferase (EC 2.7.4.12, 2.7.4.8), encoded by TBhypo3463_CDS_2286.
- ATP + dGDP <-> ADP + dGTP in the cytosol. ATP:nucleoside-diphosphate phosphatransferase (EC 2.7.4.6), encoded by TBhypo3463_CDS_2188.
- ATP + GDP <-> ADP + GTP in the cytosol. ATP:nucleoside-diphosphate phosphatransferase (EC 2.7.4.6), encoded by TBhypo3463_CDS_2188.

Genes: TBhypo3463_CDS_2395, TBhypo3463_CDS_1893, TBhypo3463_CDS_1888, TBhypo3463_CDS_1743, TBhypo3463_CDS_1711, TBhypo3463_CDS_2087, TBhypo3463_CDS_2188, TBhypo3463_CDS_1322, TBhypo3463_CDS_2286, TBhypo3463_CDS_2402, TBhypo3463_CDS_2401, TBhypo3463_CDS_2400, TBhypo3463_CDS_2398, TBhypo3463_CDS_2399, TBhypo3463_CDS_1367, TBhypo3463_CDS_1751, TBhypo3463_CDS_2396, TBhypo3463_CDS_1541, TBhypo3463_CDS_1753, TBhypo3463_CDS_1504, TBhypo3463_CDS_1503, TBhypo3463_CDS_1744, TBhypo3463_CDS_2403

Subsystem: Purine metabolism